Amino acids and related molecules in an organism or community that the file does not name
Subsystem of LF_bin_28_pep (JianfengLiu1/Biohydrogen_GEMs_iMeta), a genome-scale metabolic model of an organism or community that the file does not name. It holds 7 reactions and 2 genes.
The model file names no subsystems; reactions are grouped by the subsystem or pathway that their identifiers have in BiGG, VMH, KEGG or MetaCyc, so a group may be only a fragment of its pathway.

reaction | equation | compartment | EC | gene rule | PMID
DAAOP: D alanyl aminopeptidase | D-Alanyl-D-alanine + H2O -> 2 D-Alanine | extracellular space | 3.4.13.22 | LF_bin_28_GM000853 | -
IZPN_1: Imidazolonepropionase | 4-Imidazolone-5-propanoate + H2O -> N-Formimidoyl-L-glutamate | cytosol | 3.5.2.7 | LF_bin_28_GM000662 | -
PRAMPC_1: Phosphoribosyl AMP cyclohydrolase | 1-(5-Phosphoribosyl)-AMP + H2O + H+ -> 1-(5-Phosphoribosyl)-5-[(5-phosphoribosylamino)methylideneamino]imidazole-4-carboxamide | cytosol | 3.5.4.19 | - | -
APATi: Tetrahydrodipicolinate acetyltransferase | Acetyl-CoA + H2O + 2,3,4,5-Tetrahydrodipicolinate <-> N Acetyl L 2 amino 6 oxopimelate + CoA | cytosol | 2.3.1.-, 2.3.1.89 | - | -
APTA1i: Acetyl L L diaminopimelate aminotransferase | N Acetyl L 2 amino 6 oxopimelate + L-Glutamate -> N6 Acetyl LL 2 6 diaminopimelate + 2-Oxoglutarate | cytosol | - | - | -
ADPDA: N6 acetyl LL 2 6 diaminoheptanedioate amidohydrolase | N6 Acetyl LL 2 6 diaminopimelate + H2O -> LL-2,6-Diaminoheptanedioate + Acetate | cytosol | - | - | -
IGPDH_1: Imidazoleglycerol phosphate dehydratase | D-erythro-1-(Imidazol-4-yl)glycerol 3-phosphate + H+ -> H2O + 3-(Imidazol-4-yl)-2-oxopropyl phosphate | cytosol | 4.2.1.19 | - | -